Novobiocin biosynthesis - Amycolatopsis sp. CA-230715
KEGG pathway amyz00401
Organism: Amycolatopsis sp. CA-230715 (Prokaryotes > Bacteria > Actinomycetota > Amycolatopsis)
Derived from the reference map by orthology, which does not show that the pathway is active here.
Only part of this genome's gene assignments is listed here.
Class: Metabolism > Biosynthesis of other secondary metabolites

Reactions:
  L-Tyrosine <=> 3-(4-Hydroxyphenyl)pyruvate. L-Tyrosine + 2-Oxoglutarate <=> 3-(4-Hydroxyphenyl)pyruvate + L-Glutamate (R00734, EC 2.6.1.1, 2.6.1.9). Catalysed by aspartate aminotransferase: aspB (HUW46_03126), dapL_2 (HUW46_08560); histidinol-phosphate aminotransferase: hisC_1 (HUW46_01280), hisC_2 (HUW46_01508), HUW46_01740, pat (HUW46_03503).
  Prephenate => 3-(4-Hydroxyphenyl)pyruvate. Prephenate + NAD+ <=> 3-(4-Hydroxyphenyl)pyruvate + CO2 + NADH + H+ (R01728, EC 1.3.1.12). Catalysed by prephenate dehydrogenase: tyrA_2 (HUW46_03420).
